Starch and sucrose metabolism in Streptococcus equi subsp zooepidemicus H70
Subsystem of EMBL GEMs Streptococcus equi subsp zooepidemicus H70, a genome-scale metabolic model of Streptococcus equi subsp zooepidemicus H70. It holds 3 reactions and 4 genes.
The model file names no subsystems; reactions are grouped by the subsystem or pathway that their identifiers have in BiGG, VMH, KEGG or MetaCyc, so a group may be only a fragment of its pathway.

1. Beta-glucosidase, EC 3.2.1.74
   H2O + Cellobiose → 2 D-Glucose  (cytosol)
   Genes: WP_012678228.1

2. Beta-glucoside kinase
   ATP + H2O + Cellobiose → ADP + D-Glucose 6-phosphate + D-Glucose + H+  (cytosol)
   Genes: WP_012678565.1

3. Alpha glucosidase, EC 3.2.1.20
   H2O + Maltose → 2 D-Glucose  (cytosol)
   Genes: WP_012677323.1 or WP_012677747.1

Genes: WP_012678228.1, WP_012678565.1, WP_012677323.1, WP_012677747.1